1234_or_mb1_mdr_rdr_dp_mb2_lib_bz_fix (JorgeAEP/JorgeEspejel_MasterThesis): Xenobiotic tolerance
Organism: an organism or community that the file does not name
11 reactions and 7 genes.
The model file names no subsystems; reactions are grouped by the subsystem or pathway that their identifiers have in BiGG, VMH, KEGG or MetaCyc, so a group may be only a fragment of its pathway.

- H+ + 2 NADPH + 2 4 6 Trinitrotoluene → 4 Hydroxylamino 2 6 dinitrotoluene + H2O + 2 NADP+ in the cytosol. TNT nitroreductase 4 Hydroxylamino 2 6 dinitrotoluene, encoded by ECPGAH_01681 or ECPGAH_01918 or ECPGAH_03296 or ECPGAH_05238.
- 4 Hydroxylamino 2 6 dinitrotoluene + 2 4 6 trinitrotoluene Meisenheimer dihydride complex → N N bis 3 5 dinitrotolyl amine + H2O + Nitrite in the cytosol. 2 4 6 dinitrotoluene meisenheimer dihydrideTNT derived hydroxylamines condensation, spontaneous (no gene).
- N N bis 3 5 dinitrotolyl amine [cytosol] + H+ [periplasm] → N N bis 3 5 dinitrotolyl amine [extracellular space] + H+ [cytosol]. N N bis 3 5 dinitrotolyl  amine extrusion pump, encoded by ECPGAH_01887 and ECPGAH_03767 and ECPGAH_03768.
- H+ + 2 NADH + 2 4 6 Trinitrotoluene → 4 Hydroxylamino 2 6 dinitrotoluene + H2O + 2 NAD+ in the cytosol. TNT nitroreductase 4 Hydroxylamino 2 6 dinitrotoluene, encoded by ECPGAH_03296.
- H+ + 2 NADPH + 2 4 6 Trinitrotoluene → 2 Hydroxylamino 4 6 dinitrotoluene + H2O + 2 NADP+ in the cytosol. TNT nitroreductase 2 Hydroxylamino 4 6 dinitrotoluene, encoded by ECPGAH_01681 or ECPGAH_01918 or ECPGAH_03296.
- 2 Hydroxylamino 4 6 dinitrotoluene + 2 4 6 trinitrotoluene Meisenheimer dihydride complex → N 2 methyl 3 5 dinitrophenyl 4 methyl 3 5 dinitroaniline + H2O + Nitrite in the cytosol. 2 4 6 dinitrotoluene meisenheimer dihydrideTNT derived hydroxylamines condensation, spontaneous (no gene).
- N 2 methyl 3 5 dinitrophenyl 4 methyl 3 5 dinitroaniline [cytosol] + H+ [periplasm] → N 2 methyl 3 5 dinitrophenyl 4 methyl 3 5 dinitroaniline [extracellular space] + H+ [cytosol]. N  2 methyl 3 5 dinitrophenyl  4 methyl 3 5 dinitroaniline extrusion pump, encoded by ECPGAH_01887 and ECPGAH_03767 and ECPGAH_03768.
- H+ + 2 NADH + 2 4 6 Trinitrotoluene → 2 Hydroxylamino 4 6 dinitrotoluene + H2O + 2 NAD+ in the cytosol. TNT nitroreductase 2 Hydroxylamino 4 6 dinitrotoluene, encoded by ECPGAH_03296.
- H+ + NADPH + 2 2 4 6 Trinitrotoluene → NADP+ + 2 2 4 6 Trinitrotoluene Meisenheimer monohydride complex in the cytosol. TNT nitroreductase Meisenheimer monohydride complex forming, encoded by ECPGAH_03296.
- H+ + NADPH + 2 2 4 6 Trinitrotoluene Meisenheimer monohydride complex → NADP+ + 2 2 4 6 trinitrotoluene Meisenheimer dihydride complex in the cytosol. TNT nitroreductase Meisenheimer dihydride complex forming, encoded by ECPGAH_03296.
- H+ [periplasm] + 2 4 6 Trinitrotoluene [cytosol] → H+ [cytosol] + 2 4 6 Trinitrotoluene [extracellular space]. 2 4 6 trinitrotoluene extrusion pump, encoded by ECPGAH_01887 and ECPGAH_03767 and ECPGAH_03768.